One subsystem of AGORA2 Bacteroides fragilis CL07T00C01, a genome-scale metabolic model of Bacteroides fragilis CL07T00C01, version 2.01: 585 reactions (part 2 of 3).

191. deoxycholic acid diffusion extracellular to periplasm
   deoxycholic acid [extracellular space] <=> deoxycholic acid [periplasm]

192. Diclofenac Acyl Glucuronide diffusion extracellular to periplasm
   Diclofenac Acyl Glucuronide [extracellular space] <=> Diclofenac Acyl Glucuronide [periplasm]

193. Diclofenac diffusion extracellular to periplasm
   Diclofenac [extracellular space] <=> Diclofenac [periplasm]

194. Deoxycytidine diffusion extracellular to periplasm
   Deoxycytidine [extracellular space] <=> Deoxycytidine [periplasm]

195. deoxycytidine transport in via proton symport reversible, periplasmatic
   Deoxycytidine [periplasm] + H+ [periplasm] <=> Deoxycytidine [cytosol] + H+ [cytosol]

196. Di-N-Desethylamiodarone Glucuronide Conjugate (DDEA_Glc)  diffusion extracellular to periplasm
   Di-N-Desethylamiodarone Glucuronide Conjugate (DDEA_Glc) [extracellular space] <=> Di-N-Desethylamiodarone Glucuronide Conjugate (DDEA_Glc) [periplasm]

197. Di-N-Desethylamiodarone (DDEA)  diffusion extracellular to periplasm
   Di-N-Desethylamiodarone (DDEA) [extracellular space] <=> Di-N-Desethylamiodarone (DDEA) [periplasm]

198. Desmethylastemozole Glucuronide diffusion extracellular to periplasm
   Desmethylastemozole Glucuronide [extracellular space] <=> Desmethylastemozole Glucuronide [periplasm]

199. Desmethylastemizole diffusion extracellular to periplasm
   Desmethylastemizole [extracellular space] <=> Desmethylastemizole [periplasm]

200. Dextrin diffusion extracellular to periplasm
   Dextrin [extracellular space] <=> Dextrin [periplasm]

201. Dextrin uptake via ABC transporter, periplasmatic
   ATP [cytosol] + Dextrin [periplasm] + H2O [cytosol] => ADP [cytosol] + Dextrin [cytosol] + H+ [cytosol] + phosphate [cytosol]

202. Gemcitabine diffusion extracellular to periplasm
   Gemcitabine [extracellular space] <=> Gemcitabine [periplasm]

203. Gemcitabine (2,2-difluorodeoxycytidine) Purine nucleoside ABC transporter, periplasmatic
   ATP [cytosol] + Gemcitabine [periplasm] + H2O [cytosol] => ADP [cytosol] + Gemcitabine [cytosol] + H+ [cytosol] + phosphate [cytosol]

204. 2,2-Difluorodeoxyuridine export, periplasmatic
   2,2-Difluorodeoxyuridine [cytosol] => 2,2-Difluorodeoxyuridine [periplasm]

205. 2,2-Difluorodeoxyuridine diffusion extracellular to periplasm
   2,2-Difluorodeoxyuridine [extracellular space] <=> 2,2-Difluorodeoxyuridine [periplasm]

206. glycochenodeoxycholate diffusion extracellular to periplasm
   glycochenodeoxycholate [extracellular space] <=> glycochenodeoxycholate [periplasm]

207. Deoxyguanosine diffusion extracellular to periplasm
   Deoxyguanosine [extracellular space] <=> Deoxyguanosine [periplasm]

208. deoxyguanosine transport in via proton symport, periplasmatic
   Deoxyguanosine [periplasm] + H+ [periplasm] => Deoxyguanosine [cytosol] + H+ [cytosol]

209. Digoxin 16-Glucuronide diffusion extracellular to periplasm
   Digoxin 16-Glucuronide [extracellular space] <=> Digoxin 16-Glucuronide [periplasm]

210. Digoxin diffusion extracellular to periplasm
   Digoxin [extracellular space] <=> Digoxin [periplasm]

211. Deoxyinosine diffusion extracellular to periplasm
   Deoxyinosine [extracellular space] <=> Deoxyinosine [periplasm]

212. deoxyinosine transport in via proton symport, periplasmatic
   Deoxyinosine [periplasm] + H+ [periplasm] => Deoxyinosine [cytosol] + H+ [cytosol]

213. Deleobuvir Glucuronide diffusion extracellular to periplasm
   Deleobuvir Glucuronide [extracellular space] <=> Deleobuvir Glucuronide [periplasm]

214. Deleobuvir diffusion extracellular to periplasm
   Deleobuvir [extracellular space] <=> Deleobuvir [periplasm]

215. Dimethylamine diffusion extracellular to periplasm
   Dimethylamine [extracellular space] <=> Dimethylamine [periplasm]

216. Dimethylamine transport via proton symport, reversible, periplasmatic
   Dimethylamine [periplasm] + H+ [periplasm] <=> Dimethylamine [cytosol] + H+ [cytosol]

217. 5-O-Desmethyl Donepezil diffusion extracellular to periplasm
   5-O-Desmethyl Donepezil [extracellular space] <=> 5-O-Desmethyl Donepezil [periplasm]

218. 6-O-Desmethyldonepezil diffusion extracellular to periplasm
   6-O-Desmethyldonepezil [extracellular space] <=> 6-O-Desmethyldonepezil [periplasm]

219. Donepezil Metabolite M11 diffusion extracellular to periplasm
   Donepezil Metabolite M11 [extracellular space] <=> Donepezil Metabolite M11 [periplasm]

220. Donepezil Metabolite M12 diffusion extracellular to periplasm
   Donepezil Metabolite M12 [extracellular space] <=> Donepezil Metabolite M12 [periplasm]

221. Donepezil Metabolite M13 diffusion extracellular to periplasm
   Donepezil Metabolite M13 [extracellular space] <=> Donepezil Metabolite M13 [periplasm]

222. Donepezil Metabolite M14 diffusion extracellular to periplasm
   Donepezil Metabolite M14 [extracellular space] <=> Donepezil Metabolite M14 [periplasm]

223. Donepezil Metabolite M9 diffusion extracellular to periplasm
   Donepezil Metabolite M9 [extracellular space] <=> Donepezil Metabolite M9 [periplasm]

224. Etravarine Dihydroxylated Glucuronide diffusion extracellular to periplasm
   Etravarine Dihydroxylated Glucuronide [extracellular space] <=> Etravarine Dihydroxylated Glucuronide [periplasm]

225. Etravarine Dihydroxylated (M4, M5, M6) diffusion extracellular to periplasm
   Etravarine Dihydroxylated (M4, M5, M6) [extracellular space] <=> Etravarine Dihydroxylated (M4, M5, M6) [periplasm]

226. Dihydroxyvoriconazole Glucuronide diffusion extracellular to periplasm
   Dihydroxyvoriconazole Glucuronide [extracellular space] <=> Dihydroxyvoriconazole Glucuronide [periplasm]

227. Dihydroxyvoriconazole diffusion extracellular to periplasm
   Dihydroxyvoriconazole [extracellular space] <=> Dihydroxyvoriconazole [periplasm]

228. Deoxyuridine diffusion extracellular to periplasm
   Deoxyuridine [extracellular space] <=> Deoxyuridine [periplasm]

229. deoxyuridine transport in via proton symport, periplasmatic
   Deoxyuridine [periplasm] + H+ [periplasm] => Deoxyuridine [cytosol] + H+ [cytosol]

230. Dextrorphan O-Glucuronide diffusion extracellular to periplasm
   Dextrorphan O-Glucuronide [extracellular space] <=> Dextrorphan O-Glucuronide [periplasm]

231. Dextrorphan diffusion extracellular to periplasm
   Dextrorphan [extracellular space] <=> Dextrorphan [periplasm]

232. Efavirenz Glucuronide diffusion extracellular to periplasm
   Efavirenz Glucuronide [extracellular space] <=> Efavirenz Glucuronide [periplasm]

233. Efavirenz diffusion extracellular to periplasm
   Efavirenz [extracellular space] <=> Efavirenz [periplasm]

234. Eltrombopag Glucuronide (M2) diffusion extracellular to periplasm
   Eltrombopag Glucuronide (M2) [extracellular space] <=> Eltrombopag Glucuronide (M2) [periplasm]

235. Eltrombopag M3 (Glucuronide Conjugate) diffusion extracellular to periplasm
   Eltrombopag M3 (Glucuronide Conjugate) [extracellular space] <=> Eltrombopag M3 (Glucuronide Conjugate) [periplasm]

236. Eltrombopag M4 (Glucuronide Conjugate) diffusion extracellular to periplasm
   Eltrombopag M4 (Glucuronide Conjugate) [extracellular space] <=> Eltrombopag M4 (Glucuronide Conjugate) [periplasm]

237. Eltrombopag diffusion extracellular to periplasm
   Eltrombopag [extracellular space] <=> Eltrombopag [periplasm]

238. 17beta-estradiol 3-glucosiduronic acid diffusion extracellular to periplasm
   17beta-estradiol 3-glucosiduronic acid [extracellular space] <=> 17beta-estradiol 3-glucosiduronic acid [periplasm]

239. estradiol diffusion extracellular to periplasm
   Estradiol c [extracellular space] <=> Estradiol c [periplasm]

240. 16-Glucuronide-estriol diffusion extracellular to periplasm
   16-Glucuronide-estriol [extracellular space] <=> 16-Glucuronide-estriol [periplasm]

241. estriol diffusion extracellular to periplasm
   Estriol c [extracellular space] <=> Estriol c [periplasm]

242. estrone 3-glucosiduronic acid diffusion extracellular to periplasm
   estrone 3-glucosiduronic acid [extracellular space] <=> estrone 3-glucosiduronic acid [periplasm]

243. estrone diffusion extracellular to periplasm
   Estrone cytosol [extracellular space] <=> Estrone cytosol [periplasm]

244. Ezetimibe Glucuronide diffusion extracellular to periplasm
   Ezetimibe Glucuronide [extracellular space] <=> Ezetimibe Glucuronide [periplasm]

245. Ezetimibe diffusion extracellular to periplasm
   Ezetimibe [extracellular space] <=> Ezetimibe [periplasm]

246. Fe2+ diffusion extracellular to periplasm
   Fe2+ [extracellular space] <=> Fe2+ [periplasm]

247. iron (II) transport via ABC system, periplasmatic
   ATP [cytosol] + Fe2+ [periplasm] + H2O [cytosol] => ADP [cytosol] + Fe2+ [cytosol] + H+ [cytosol] + phosphate [cytosol]

248. Fe3+ diffusion extracellular to periplasm
   Fe3+ [extracellular space] <=> Fe3+ [periplasm]

249. iron (III) transport via ABC system, periplasmatic, EC 3.6.3.30
   ATP [cytosol] + Fe3+ [periplasm] + H2O [cytosol] => ADP [cytosol] + Fe3+ [cytosol] + H+ [cytosol] + phosphate [cytosol]

250. Formate diffusion extracellular to periplasm
   Formate [extracellular space] <=> Formate [periplasm]

251. formate transport via diffusion, periplasmatic
   Formate [periplasm] <=> Formate [cytosol]

252. D-Fructose diffusion extracellular to periplasm
   D-Fructose [extracellular space] <=> D-Fructose [periplasm]

253. D-fructose transport in via proton symport reversible, periplasmatic
   D-Fructose [periplasm] + H+ [periplasm] <=> D-Fructose [cytosol] + H+ [cytosol]

254. Fumarate diffusion extracellular to periplasm
   Fumarate [extracellular space] <=> Fumarate [periplasm]

255. fumarate irreversible transport via symport, periplasmatic
   Fumarate [periplasm] + H+ [periplasm] => Fumarate [cytosol] + H+ [cytosol]

256. fluvstatin-glucuronide diffusion extracellular to periplasm
   fluvstatin-glucuronide [extracellular space] <=> fluvstatin-glucuronide [periplasm]

257. des-isopropyl-dihydro-fluvastatin-tetranor-glucuronide diffusion extracellular to periplasm
   des-isopropyl-dihydro-fluvastatin-tetranor-glucuronide [extracellular space] <=> des-isopropyl-dihydro-fluvastatin-tetranor-glucuronide [periplasm]

258. des-isopropyl-dihydro-fluvastatin-tetranor diffusion extracellular to periplasm
   des-isopropyl-dihydro-fluvastatin-tetranor [extracellular space] <=> des-isopropyl-dihydro-fluvastatin-tetranor [periplasm]

259. fluvastatin diffusion extracellular to periplasm
   fluvastatin [extracellular space] <=> fluvastatin [periplasm]

260. galacturonate transport in via proton symport, periplasmatic
   D-Galacturonate [cytosol] + H+ [cytosol] <=> D-Galacturonate [periplasm] + H+ [periplasm]

261. D-Galacturonate diffusion extracellular to periplasm
   D-Galacturonate [extracellular space] <=> D-Galacturonate [periplasm]

262. D-Galactose diffusion extracellular to periplasm
   D-Galactose [extracellular space] <=> D-Galactose [periplasm]

263. D-galactose transport via ABC system, periplasmatic, EC 3.6.3.17
   ATP [cytosol] + D-Galactose [periplasm] + H2O [cytosol] => ADP [cytosol] + D-Galactose [cytosol] + H+ [cytosol] + phosphate [cytosol]

264. Galactose Transport (Uniport), periplasmatic
   D-Galactose [periplasm] <=> D-Galactose [cytosol]

265. D-Galactose Transport via Proton Symport, periplasmatic
   D-Galactose [periplasm] + 2 H+ [periplasm] => D-Galactose [cytosol] + 2 H+ [cytosol]

266. D-Glucosamine diffusion extracellular to periplasm
   D-Glucosamine [extracellular space] <=> D-Glucosamine [periplasm]

267. glucosamine transport (proton symport), periplasmatic
   D-Glucosamine [periplasm] + H+ [periplasm] <=> D-Glucosamine [cytosol] + H+ [cytosol]

268. gamma-butyrobetaine diffusion extracellular to periplasm
   gamma-butyrobetaine [extracellular space] <=> gamma-butyrobetaine [periplasm]

269. gbbtn[c] ABC transport, periplasmatic
   ATP [cytosol] + gamma-butyrobetaine [periplasm] + H2O [cytosol] => ADP [cytosol] + gamma-butyrobetaine [cytosol] + H+ [cytosol] + phosphate [cytosol]

270. Glycocholate diffusion extracellular to periplasm
   glycocholate [extracellular space] <=> glycocholate [periplasm]

271. glucuronide-conjugate of 3-methoxy-acetaminophen diffusion extracellular to periplasm
   glucuronide-conjugate of 3-methoxy-acetaminophen [extracellular space] <=> glucuronide-conjugate of 3-methoxy-acetaminophen [periplasm]

272. D-glucuronate diffusion extracellular to periplasm
   D-glucuronate [extracellular space] <=> D-glucuronate [periplasm]

273. glucuronate transport in via proton symport, periplasmatic
   D-glucuronate [periplasm] + H+ [periplasm] <=> D-glucuronate [cytosol] + H+ [cytosol]

274. D-glucose diffusion extracellular to periplasm
   D-glucose [extracellular space] <=> D-glucose [periplasm]

275. D-glucose transport via ABC system, periplasmatic, EC 3.6.3.17
   ATP [cytosol] + D-glucose [periplasm] + H2O [cytosol] => ADP [cytosol] + D-glucose [cytosol] + H+ [cytosol] + phosphate [cytosol]

276. Galantamine Glucuronide diffusion extracellular to periplasm
   Galantamine Glucuronide [extracellular space] <=> Galantamine Glucuronide [periplasm]

277. Galantamine diffusion extracellular to periplasm
   Galantamine [extracellular space] <=> Galantamine [periplasm]

278. glycine betaine diffusion extracellular to periplasm
   glycine betaine [extracellular space] <=> glycine betaine [periplasm]

279. Glycine betaine transport via ABC system, periplasmatic
   ATP [cytosol] + glycine betaine [periplasm] + H2O [cytosol] => ADP [cytosol] + glycine betaine [cytosol] + H+ [cytosol] + phosphate [cytosol]

280. glycogen, structure 2 (glycogenin-1,6-{7[1,4-Glc], 4[1,4-Glc]}) diffusion extracellular to periplasm
   glycogen, structure 2 (glycogenin-1,6-{7[1,4-Glc], 4[1,4-Glc]}) [extracellular space] <=> glycogen, structure 2 (glycogenin-1,6-{7[1,4-Glc], 4[1,4-Glc]}) [periplasm]

281. glycogen, structure 4 (glycogenin-1,6-{2[1,4-Glc], [1,4-Glc]}) diffusion extracellular to periplasm
   glycogen, structure 4 (glycogenin-1,6-{2[1,4-Glc], [1,4-Glc]}) [extracellular space] <=> glycogen, structure 4 (glycogenin-1,6-{2[1,4-Glc], [1,4-Glc]}) [periplasm]

282. glycogen, structure 5 (glycogenin-2[1,4-Glc]) diffusion extracellular to periplasm
   glycogen, structure 5 (glycogenin-2[1,4-Glc]) [extracellular space] <=> glycogen, structure 5 (glycogenin-2[1,4-Glc]) [periplasm]

283. Glycine diffusion extracellular to periplasm
   Glycine [extracellular space] <=> Glycine [periplasm]

284. Gemfibrozil 1-O-Beta-Glucuronide diffusion extracellular to periplasm
   Gemfibrozil 1-O-Beta-Glucuronide [extracellular space] <=> Gemfibrozil 1-O-Beta-Glucuronide [periplasm]

285. M3 Glucuronide diffusion extracellular to periplasm
   M3 Glucuronide [extracellular space] <=> M3 Glucuronide [periplasm]

286. Gemfibrozil M3 (Benzoic Acid Metabolite) diffusion extracellular to periplasm
   Gemfibrozil M3 (Benzoic Acid Metabolite) [extracellular space] <=> Gemfibrozil M3 (Benzoic Acid Metabolite) [periplasm]

287. M2 Glucuronide diffusion extracellular to periplasm
   M2 Glucuronide [extracellular space] <=> M2 Glucuronide [periplasm]

288. Gemfibrozil M2 (Benzyl Alcohol Metabolite) diffusion extracellular to periplasm
   Gemfibrozil M2 (Benzyl Alcohol Metabolite) [extracellular space] <=> Gemfibrozil M2 (Benzyl Alcohol Metabolite) [periplasm]

289. M1 Glucuronide diffusion extracellular to periplasm
   M1 Glucuronide [extracellular space] <=> M1 Glucuronide [periplasm]

290. Gemfibrozil M1 (4-Ring Hydroxylated Metabolite) diffusion extracellular to periplasm
   Gemfibrozil M1 (4-Ring Hydroxylated Metabolite) [extracellular space] <=> Gemfibrozil M1 (4-Ring Hydroxylated Metabolite) [periplasm]

291. Gemfibrozil diffusion extracellular to periplasm
   Gemfibrozil [extracellular space] <=> Gemfibrozil [periplasm]

292. Guanosine diffusion extracellular to periplasm
   Guanosine [extracellular space] <=> Guanosine [periplasm]

293. Guanosine Transport in via Proton Symport Reversible, periplasmatic
   Guanosine [periplasm] + H+ [periplasm] <=> Guanosine [cytosol] + H+ [cytosol]

294. glucuronide-thiomethyl-acetaminophen conjugate diffusion extracellular to periplasm
   glucuronide-thiomethyl-acetaminophen conjugate [extracellular space] <=> glucuronide-thiomethyl-acetaminophen conjugate [periplasm]

295. Oxidized glutathione diffusion extracellular to periplasm
   Oxidized glutathione [extracellular space] <=> Oxidized glutathione [periplasm]

296. oxidized glutathione irreversible uniport, periplasmatic
   Oxidized glutathione [periplasm] => Oxidized glutathione [cytosol]

297. Water diffusion extracellular to periplasm
   H2O [extracellular space] <=> H2O [periplasm]

298. H2O Transport via Diffusion, periplasmatic
   H2O [periplasm] <=> H2O [cytosol]

299. Hydrogen sulfide diffusion extracellular to periplasm
   Hydrogen sulfide [extracellular space] <=> Hydrogen sulfide [periplasm]

300. h2s transport (diffusion), periplasmatic
   Hydrogen sulfide [periplasm] <=> Hydrogen sulfide [cytosol]

301. hydrogen transport, periplasmatic
   Hydrogen [cytosol] <=> Hydrogen [periplasm]

302. Hydrogen diffusion extracellular to periplasm
   Hydrogen [extracellular space] <=> Hydrogen [periplasm]

303. lithocholate diffusion extracellular to periplasm
   lithocholate [extracellular space] <=> lithocholate [periplasm]

304. Lithocholate exporter, periplasmatic
   lithocholate [cytosol] + H+ [cytosol] <=> lithocholate [periplasm] + H+ [periplasm]

305. Mercury (Hg+2) ABC transporter, periplasmatic
   ATP [cytosol] + H2O [cytosol] + Hg2+ [cytosol] => ADP [cytosol] + H+ [cytosol] + Hg2+ [periplasm] + phosphate [cytosol]

306. Hg2+ diffusion extracellular to periplasm
   Hg2+ [extracellular space] <=> Hg2+ [periplasm]

307. Hesperetin 3,7-Diglucuronide diffusion extracellular to periplasm
   Hesperetin 3,7-Diglucuronide [extracellular space] <=> Hesperetin 3,7-Diglucuronide [periplasm]

308. Hesperetin 3-O-Glucuronide 7-Sulfate diffusion extracellular to periplasm
   Hesperetin 3-O-Glucuronide 7-Sulfate [extracellular space] <=> Hesperetin 3-O-Glucuronide 7-Sulfate [periplasm]

309. Hesperetin 3-O-Glucuronide (Aglycone Of Hesperidin) diffusion extracellular to periplasm
   Hesperetin 3-O-Glucuronide (Aglycone Of Hesperidin) [extracellular space] <=> Hesperetin 3-O-Glucuronide (Aglycone Of Hesperidin) [periplasm]

310. Hesperetin 3-O-Sulfate diffusion extracellular to periplasm
   Hesperetin 3-O-Sulfate [extracellular space] <=> Hesperetin 3-O-Sulfate [periplasm]

311. Hesperetin 7-O-Glucuronide 3-Sulfate diffusion extracellular to periplasm
   Hesperetin 7-O-Glucuronide 3-Sulfate [extracellular space] <=> Hesperetin 7-O-Glucuronide 3-Sulfate [periplasm]

312. Hesperetin 7-O-Glucuronide (Aglycone Of Hesperidin) diffusion extracellular to periplasm
   Hesperetin 7-O-Glucuronide (Aglycone Of Hesperidin) [extracellular space] <=> Hesperetin 7-O-Glucuronide (Aglycone Of Hesperidin) [periplasm]

313. Hesperetin 7-O-Sulfate diffusion extracellular to periplasm
   Hesperetin 7-O-Sulfate [extracellular space] <=> Hesperetin 7-O-Sulfate [periplasm]

314. Hesperetin diffusion extracellular to periplasm
   Hesperetin [extracellular space] <=> Hesperetin [periplasm]

315. proton diffusion extracellular to periplasm
   H+ [extracellular space] <=> H+ [periplasm]

316. ibuprofen acyl glucuronide diffusion extracellular to periplasm
   ibuprofen acyl glucuronide [extracellular space] <=> ibuprofen acyl glucuronide [periplasm]

317. ibuprofen-S diffusion extracellular to periplasm
   ibuprofen-S [extracellular space] <=> ibuprofen-S [periplasm]

318. Indomethacin Glucuronide diffusion extracellular to periplasm
   Indomethacin Glucuronide [extracellular space] <=> Indomethacin Glucuronide [periplasm]

319. Indomethacin diffusion extracellular to periplasm
   Indomethacin [extracellular space] <=> Indomethacin [periplasm]

320. Indole diffusion extracellular to periplasm
   Indole [extracellular space] <=> Indole [periplasm]

321. Indole transport via proton symport, reversible, periplasmatic
   H+ [periplasm] + Indole [periplasm] <=> H+ [cytosol] + Indole [cytosol]

322. Inosine diffusion extracellular to periplasm
   Inosine [extracellular space] <=> Inosine [periplasm]

323. Inosine Transport in via Proton Symport, Reversible, periplasmatic
   H+ [periplasm] + Inosine [periplasm] <=> H+ [cytosol] + Inosine [cytosol]

324. Indanyl Glucuronide M1 diffusion extracellular to periplasm
   Indanyl Glucuronide M1 [extracellular space] <=> Indanyl Glucuronide M1 [periplasm]

325. Indinavir diffusion extracellular to periplasm
   Indinavir [extracellular space] <=> Indinavir [periplasm]

326. Isobutyrate, 2-Methylpropanoate diffusion extracellular to periplasm
   Isobutyrate, 2-Methylpropanoate [extracellular space] <=> Isobutyrate, 2-Methylpropanoate [periplasm]

327. Isobutyrate transport via proton symport, periplasmatic
   H+ [periplasm] + Isobutyrate, 2-Methylpropanoate [periplasm] <=> H+ [cytosol] + Isobutyrate, 2-Methylpropanoate [cytosol]

328. Isocaproate diffusion extracellular to periplasm
   Isocaproate [extracellular space] <=> Isocaproate [periplasm]

329. Isocaproate transport via proton symport, periplasmatic
   H+ [periplasm] + Isocaproate [periplasm] <=> H+ [cytosol] + Isocaproate [cytosol]

330. Isosorbide 5-Mononitrate 2-Beta-D-Glucuronide diffusion extracellular to periplasm
   Isosorbide 5-Mononitrate 2-Beta-D-Glucuronide [extracellular space] <=> Isosorbide 5-Mononitrate 2-Beta-D-Glucuronide [periplasm]

331. Isosorbide 5-Mononitrate  diffusion extracellular to periplasm
   Isosorbide 5-Mononitrate [extracellular space] <=> Isosorbide 5-Mononitrate [periplasm]

332. Isovalerate, 3-Methylbutanoate diffusion extracellular to periplasm
   Isovalerate, 3-Methylbutanoate [extracellular space] <=> Isovalerate, 3-Methylbutanoate [periplasm]

333. Isovalerate transport via proton symport, periplasmatic
   H+ [periplasm] + Isovalerate, 3-Methylbutanoate [periplasm] <=> H+ [cytosol] + Isovalerate, 3-Methylbutanoate [cytosol]

334. Kestopentaose (4 fru, 1 glc inulin-type fructo-oligosaccharide) diffusion extracellular to periplasm
   Kestopentaose (4 fru, 1 glc inulin-type fructo-oligosaccharide) [extracellular space] <=> Kestopentaose (4 fru, 1 glc inulin-type fructo-oligosaccharide) [periplasm]

335. Kestotetraose (3 fru, 1 glc inulin-type fructo-oligosaccharide) diffusion extracellular to periplasm
   Kestotetraose (3 fru, 1 glc inulin-type fructo-oligosaccharide) [extracellular space] <=> Kestotetraose (3 fru, 1 glc inulin-type fructo-oligosaccharide) [periplasm]

336. Kestose (2 fru, 1 glc inulin-type fructo-oligosaccharide) diffusion extracellular to periplasm
   Kestose (2 fru, 1 glc inulin-type fructo-oligosaccharide) [extracellular space] <=> Kestose (2 fru, 1 glc inulin-type fructo-oligosaccharide) [periplasm]

337. Ketoprofen Glucuronide diffusion extracellular to periplasm
   Ketoprofen Glucuronide [extracellular space] <=> Ketoprofen Glucuronide [periplasm]

338. Ketoprofen (2-(3-Benzoylphenyl)Propionic Acid) diffusion extracellular to periplasm
   Ketoprofen (2-(3-Benzoylphenyl)Propionic Acid) [extracellular space] <=> Ketoprofen (2-(3-Benzoylphenyl)Propionic Acid) [periplasm]

339. Lactulose diffusion extracellular to periplasm
   Lactulose [extracellular space] <=> Lactulose [periplasm]

340. Lactulose transport via proton symport, periplasmatic
   H+ [periplasm] + Lactulose [periplasm] <=> H+ [cytosol] + Lactulose [cytosol]

341. D-lactate diffusion extracellular to periplasm
   D-lactate [extracellular space] <=> D-lactate [periplasm]

342. D-Lactate Transport via Proton Symport, periplasmatic
   H+ [periplasm] + D-lactate [periplasm] <=> H+ [cytosol] + D-lactate [cytosol]

343. L-lactate diffusion extracellular to periplasm
   L-lactate [extracellular space] <=> L-lactate [periplasm]

344. L-Lactate Reversible Transport via Proton Symport, periplasmatic
   H+ [periplasm] + L-lactate [periplasm] <=> H+ [cytosol] + L-lactate [cytosol]

345. Lactose diffusion extracellular to periplasm
   Lactose [extracellular space] <=> Lactose [periplasm]

346. lactose transport via ABC system (import), periplasmatic
   ATP [cytosol] + H2O [cytosol] + Lactose [periplasm] => ADP [cytosol] + H+ [cytosol] + Lactose [cytosol] + phosphate [cytosol]

347. L-leucine diffusion extracellular to periplasm
   L-leucine [extracellular space] <=> L-leucine [periplasm]

348. L-leucine reversible transport via proton symport, periplasmatic
   H+ [periplasm] + L-leucine [periplasm] <=> H+ [cytosol] + L-leucine [cytosol]

349. Losartan-E3174/ losartan-M6 diffusion extracellular to periplasm
   Losartan-E3174/ losartan-M6 [extracellular space] <=> Losartan-E3174/ losartan-M6 [periplasm]

350. Losartan-N1-glucuronide diffusion extracellular to periplasm
   Losartan-N1-glucuronide [extracellular space] <=> Losartan-N1-glucuronide [periplasm]

351. Losartan-M4 (glucuronide derivative) diffusion extracellular to periplasm
   Losartan-M4 (glucuronide derivative) [extracellular space] <=> Losartan-M4 (glucuronide derivative) [periplasm]

352. Losartan-N2-glucuronide / Losartan-M7 diffusion extracellular to periplasm
   Losartan-N2-glucuronide / Losartan-M7 [extracellular space] <=> Losartan-N2-glucuronide / Losartan-M7 [periplasm]

353. Losartan diffusion extracellular to periplasm
   Losartan [extracellular space] <=> Losartan [periplasm]

354. L-lysine diffusion extracellular to periplasm
   L-lysine [extracellular space] <=> L-lysine [periplasm]

355. L-lysine transport out via proton antiport reversible, periplasmatic
   H+ [periplasm] + L-lysine [cytosol] <=> H+ [cytosol] + L-lysine [periplasm]

356. Glycodeoxycholic Acid diffusion extracellular to periplasm
   Glycodeoxycholic Acid [extracellular space] <=> Glycodeoxycholic Acid [periplasm]

357. maltotriose diffusion extracellular to periplasm
   maltotriose [extracellular space] <=> maltotriose [periplasm]

358. Maltotriose transport via ABC system, periplasmatic, EC 3.6.3
   ATP [cytosol] + H2O [cytosol] + maltotriose [periplasm] => ADP [cytosol] + H+ [cytosol] + maltotriose [cytosol] + phosphate [cytosol]

359. Maltose diffusion extracellular to periplasm
   Maltose [extracellular space] <=> Maltose [periplasm]

360. maltose transport via ABC system, periplasmatic, EC 3.6.3.19
   ATP [cytosol] + H2O [cytosol] + Maltose [periplasm] => ADP [cytosol] + H+ [cytosol] + Maltose [cytosol] + phosphate [cytosol]

361. D-Mannose diffusion extracellular to periplasm
   D-Mannose [extracellular space] <=> D-Mannose [periplasm]

362. mannose transport via ABC transporter, periplasmatic
   ATP [cytosol] + H2O [cytosol] + D-Mannose [periplasm] => ADP [cytosol] + H+ [cytosol] + D-Mannose [cytosol] + phosphate [cytosol]

363. Midazolam-Glucuronide diffusion extracellular to periplasm
   Midazolam-Glucuronide [extracellular space] <=> Midazolam-Glucuronide [periplasm]

364. Midazolam Glucuronide diffusion extracellular to periplasm
   Midazolam Glucuronide [extracellular space] <=> Midazolam Glucuronide [periplasm]

365. Midazolam diffusion extracellular to periplasm
   Midazolam [extracellular space] <=> Midazolam [periplasm]

366. Melibiose diffusion extracellular to periplasm
   Melibiose [extracellular space] <=> Melibiose [periplasm]

367. melibiose transport via ABC system (import), periplasmatic
   ATP [cytosol] + H2O [cytosol] + Melibiose [periplasm] => ADP [cytosol] + H+ [cytosol] + Melibiose [cytosol] + phosphate [cytosol]

368. L-methionine-R-sulfoxide diffusion extracellular to periplasm
   L-methionine-R-sulfoxide [extracellular space] <=> L-methionine-R-sulfoxide [periplasm]

369. L-methionine R-oxide transport via ABC system, periplasmatic
   ATP [cytosol] + H2O [cytosol] + L-methionine-R-sulfoxide [periplasm] => ADP [cytosol] + H+ [cytosol] + L-methionine-R-sulfoxide [cytosol] + phosphate [cytosol]

370. L-Methionine Sulfoxide diffusion extracellular to periplasm
   L-Methionine Sulfoxide [extracellular space] <=> L-Methionine Sulfoxide [periplasm]

371. L-methionine S-oxide transport via ABC system, periplasmatic
   ATP [cytosol] + H2O [cytosol] + L-Methionine Sulfoxide [periplasm] => ADP [cytosol] + H+ [cytosol] + L-Methionine Sulfoxide [cytosol] + phosphate [cytosol]

372. D-Methionine diffusion extracellular to periplasm
   D-Methionine [extracellular space] <=> D-Methionine [periplasm]

373. D-methionine transport via ABC system, periplasmatic
   ATP [cytosol] + H2O [cytosol] + D-Methionine [periplasm] => ADP [cytosol] + H+ [cytosol] + D-Methionine [cytosol] + phosphate [cytosol]

374. L-methionine diffusion extracellular to periplasm
   L-methionine [extracellular space] <=> L-methionine [periplasm]

375. L-methionine reversible transport via proton symport, periplasmatic
   H+ [periplasm] + L-methionine [periplasm] <=> H+ [cytosol] + L-methionine [cytosol]

376. magnesium diffusion extracellular to periplasm
   magnesium [extracellular space] <=> magnesium [periplasm]

377. magnesium transport via ABC system, periplasmatic
   ATP [cytosol] + H2O [cytosol] + magnesium [periplasm] => ADP [cytosol] + H+ [cytosol] + magnesium [cytosol] + phosphate [cytosol]

378. magnesium transport in/out via permease (no H+), periplasmatic
   magnesium [cytosol] <=> magnesium [periplasm]

379. Misonidazole Glucuronide diffusion extracellular to periplasm
   Misonidazole Glucuronide [extracellular space] <=> Misonidazole Glucuronide [periplasm]

380. Misonidazole diffusion extracellular to periplasm
   Misonidazole [extracellular space] <=> Misonidazole [periplasm]

381. Menaquinone Secretion/ Uptake (Menaquinone 8), periplasmatic
   Menaquinone 8 [cytosol] <=> Menaquinone 8 [periplasm]

382. Menaquinone 8 diffusion extracellular to periplasm
   Menaquinone 8 [extracellular space] <=> Menaquinone 8 [periplasm]

383. Mn2+ diffusion extracellular to periplasm
   Mn2+ [extracellular space] <=> Mn2+ [periplasm]

384. manganese transport in via proton symport, periplasmatic
   H+ [periplasm] + Mn2+ [periplasm] => H+ [cytosol] + Mn2+ [cytosol]

385. Menaquinone 7 secretion, periplasmatic
   Menaquinone 7 [cytosol] => Menaquinone 7 [periplasm]

386. Menaquinone 7 diffusion extracellular to periplasm
   Menaquinone 7 [extracellular space] <=> Menaquinone 7 [periplasm]

387. Morphine 3-Glucuronide diffusion extracellular to periplasm
   Morphine 3-Glucuronide [extracellular space] <=> Morphine 3-Glucuronide [periplasm]

388. Morphine 6-Glucuronide diffusion extracellular to periplasm
   Morphine 6-Glucuronide [extracellular space] <=> Morphine 6-Glucuronide [periplasm]

Subsystem: Transport, periplasmatic